AGORA2 Escherichia coli P0305260 9: Pyrimidine synthesis
Organism: Escherichia coli P0305260 9
23 reactions and 17 genes.

- 2 ATP + L-glutamine + H2O + Bicarbonate → 2 ADP + Carbamoyl phosphate + L-glutamate + 2 H+ + phosphate in the cytosol. Carbamoyl-Phosphate Synthase (Glutamine-Hydrolysing) (EC 6.3.5.5), encoded by 1116083.3.17_4.peg or 1116083.3.18_1.peg.
- L-aspartate + Carbamoyl phosphate → N-Carbamoyl-L-aspartate + H+ + phosphate in the cytosol. aspartate carbamoyltransferase (EC 2.1.3.2), encoded by 1116083.3.4512_5.peg.
- (S)-dihydroorotate + H2O ⇌ N-Carbamoyl-L-aspartate + H+ in the cytosol. Dihydroorotase (EC 3.5.2.3), encoded by 1116083.3.1253_6.peg.
- ATP + L-glutamine + H2O + UTP → ADP + CTP + L-glutamate + 2 H+ + phosphate in the cytosol. CTP Synthase (Glutamine) (EC 6.3.4.2), encoded by 1116083.3.2901_19.peg.
- (S)-dihydroorotate + Ubiquinone-8 → Orotate + Ubiquinol-8 in the cytosol. dihydoorotic acid dehydrogenase (quinone8) (EC 1.3.5.2), encoded by 1116083.3.1079_12.peg.
- Orotate + 5-Phospho-alpha-D-ribose 1-diphosphate → Orotidine 5-phosphate + Diphosphate in the cytosol. Orotidine-5-phosphate pyrophosphate phosphoribosyltransferase (EC 2.4.2.10), encoded by 1116083.3.3830_13.peg.
- H+ + Orotidine 5-phosphate → CO2 + UMP in the cytosol. Orotidine-5-Phosphate Decarboxylase (EC 4.1.1.23), encoded by 1116083.3.1464_14.peg.
- (S)-dihydroorotate + Menaquinone 8 → Menaquinol 8 + Orotate in the cytosol. dihydroorotic acid (menaquinone-8) (EC 1.3.5.2), encoded by 1116083.3.1079_12.peg.
- ATP + Uridine → ADP + H+ + UMP in the cytosol. Uridine Kinase (ATP:Uridine) (EC 2.7.1.213, 2.7.1.48), encoded by ECP03052609_RS11415.
- Cytidine + dCTP → CMP + dCDP + H+ in the cytosol. cytidine kinase (dCTP:Cytidine) (EC 2.7.1.48), encoded by ECP03052609_RS11415.
- Cytidine + dUTP → CMP + dUDP + H+ in the cytosol. cytidine kinase (dUTP:Cytidine) (EC 2.7.1.48), encoded by ECP03052609_RS11415.
- Cytidine + dATP → CMP + dADP + H+ in the cytosol. cytidine kinase (dATP:Cytidine) (EC 2.7.1.48), encoded by ECP03052609_RS11415.
- Cytidine + dGTP → CMP + dGDP + H+ in the cytosol. cytidine kinase (dGTP:Cytidine) (EC 2.7.1.48), encoded by ECP03052609_RS11415.
- Cytidine + dTTP → CMP + dTDP + H+ in the cytosol. cytidine kinase (dTTP:Cytidine) (EC 2.7.1.48), encoded by ECP03052609_RS11415.
- GTP + Uridine → GDP + H+ + UMP in the cytosol. uridine kinase (GTP:Uridine) (EC 2.7.1.48), encoded by ECP03052609_RS11415.
- ITP(3-) + Uridine → H+ + IDP(3-) + UMP in the cytosol. uridine kinase (ITP:Uridine) (EC 2.7.1.48), encoded by ECP03052609_RS11415.
- Uridine + UTP → H+ + UDP + UMP in the cytosol. uridine kinase (UTP:Uridine) (EC 2.7.1.48), encoded by ECP03052609_RS11415.
- dCTP + Uridine → dCDP + H+ + UMP in the cytosol. uridine kinase (dCTP:Uridine) (EC 2.7.1.48), encoded by ECP03052609_RS11415.
- dUTP + Uridine → dUDP + H+ + UMP in the cytosol. uridine kinase (dUTP:Uridine) (EC 2.7.1.48), encoded by ECP03052609_RS11415.
- dATP + Uridine → dADP + H+ + UMP in the cytosol. uridine kinase (dATP:Uridine) (EC 2.7.1.48), encoded by ECP03052609_RS11415.
- dGTP + Uridine → dGDP + H+ + UMP in the cytosol. uridine kinase (dGTP:Uridine) (EC 2.7.1.48), encoded by ECP03052609_RS11415.
- dTTP + Uridine → dTDP + H+ + UMP in the cytosol. uridine kinase (dTTP:Uridine) (EC 2.7.1.48), encoded by ECP03052609_RS11415.
- alpha-D-Ribose 5-phosphate + uracil ⇌ H2O + Pseudouridine 5-phosphate in the cytosol. yUMP synthetase (EC 4.2.1.70), encoded by (ECP03052609_RS12710 and ECP03052609_RS17060) or (ECP03052609_RS06895 and ECP03052609_RS06645 and ECP03052609_RS07520 and ECP03052609_RS14115 and ECP03052609_RS00235 and ECP03052609_RS12000).

Genes: 1116083.3.4512_5.peg, 1116083.3.17_4.peg, 1116083.3.18_1.peg, 1116083.3.2901_19.peg, 1116083.3.1079_12.peg, 1116083.3.1253_6.peg, 1116083.3.1464_14.peg, 1116083.3.3830_13.peg, ECP03052609_RS11415, ECP03052609_RS12710, ECP03052609_RS17060, ECP03052609_RS06895, ECP03052609_RS06645, ECP03052609_RS07520, ECP03052609_RS14115, ECP03052609_RS00235, ECP03052609_RS12000